Campylobacter_jejuni_subsp__jejuni_M129_SEED_model (emmamglass/reconstructor): Thiamine metabolism
Organism: Campylobacter jejuni
5 reactions and 4 genes.
The model file names no subsystems; reactions are grouped by the subsystem or pathway that their identifiers have in BiGG, VMH, KEGG or MetaCyc, so a group may be only a fragment of its pathway.

- ATP + Toxopyrimidine <=> ADP + H+ + 4-Amino-5-phosphomethyl-2-methylpyrimidine in the cytosol_0. ATP:4-amino-5-hydroxymethyl-2-methylpyrimidine 5-phosphotransferase (EC 2.7.1.49), encoded by fig|1349827.3.peg.1136.
- ATP + H+ + 4-Amino-5-phosphomethyl-2-methylpyrimidine <=> ADP + 4-Amino-2-methyl-5-diphosphomethylpyrimidine in the cytosol_0. ATP:4-amino-2-methyl-5-phosphomethylpyrimidine phosphotransferase (EC 2.7.4.7), encoded by fig|1349827.3.peg.1136.
- 4-Methyl-5--2-phosphoethyl-thiazole + 4-Amino-2-methyl-5-diphosphomethylpyrimidine <=> PPi + Thiamine phosphate in the cytosol_0. 2 methyl 4 amino 5 hydroxymethylpyrimidine diphosphate 4 methyl 5 2 phosphoethyl thiazole 2 methyl 4 aminopyridine 5 methenyltransferase (EC 2.5.1.3), encoded by fig|1349827.3.peg.1135.
- ATP + H+ + Thiamine phosphate <=> ADP + TPP in the cytosol_0. ATP:thiamin-phosphate phosphotransferase (EC 2.7.4.16), encoded by fig|1349827.3.peg.1559.
- Pyruvate + H+ + Glyceraldehyde3-phosphate => CO2 + 1-deoxy-D-xylulose5-phosphate in the cytosol_0. 1-Deoxy-D-xylulose-5-phosphate pyruvate-lyase (carboxylating) (EC 2.2.1.7), encoded by fig|1349827.3.peg.307.

Genes: fig|1349827.3.peg.1135, fig|1349827.3.peg.1136, fig|1349827.3.peg.307, fig|1349827.3.peg.1559